Metabolic pathways - Xylella fastidiosa Hib4 (part 4 of 5)
KEGG pathway xfh01100
Organism: Xylella fastidiosa Hib4 (Prokaryotes > Bacteria > other Gammaproteobacteria > Xylella)
Genes are placed on KEGG's reference pathway by orthology. The organism may not use every step.

Glycine cleavage system (module M00621, partly present):
4) From the substrate of step 2: Glycine + Tetrahydrofolate <=> Ammonia + 5,10-Methylenetetrahydrofolate. Glycine + Tetrahydrofolate + NAD+ <=> 5,10-Methylenetetrahydrofolate + Ammonia + CO2 + NADH + H+ (R01221, EC 1.4.1.27). Catalysed by dihydrolipoyl dehydrogenase: lpdA; glycine cleavage system T protein (aminomethyltransferase): gcvT; glycine cleavage system H protein: gcvH (XFHB_00745).

dTDP-L-Rha biosynthesis, Glc-1P => dTDP-L-Rha (module M00793, partly present):
1) D-Glucose 1-phosphate <=> dTDP-glucose. dTTP + D-Glucose 1-phosphate <=> Diphosphate + dTDP-glucose (R02328, EC 2.7.7.24). Catalysed by glucose-1-phosphate thymidylyltransferase: rfbA (XFHB_01060).
2) dTDP-glucose <=> dTDP-4-oxo-6-deoxy-D-glucose. dTDP-glucose <=> dTDP-4-oxo-6-deoxy-D-glucose + H2O (R06513, EC 4.2.1.46). Catalysed by dTDP-glucose 4,6-dehydratase: rfbB (XFHB_01055).
3) dTDP-4-oxo-6-deoxy-D-glucose <=> dTDP-4-dehydro-beta-L-rhamnose (R06514, EC 5.1.3.13). Catalysed by dTDP-4-dehydrorhamnose 3,5-epimerase: rfbC (XFHB_01065).
4) dTDP-4-dehydro-beta-L-rhamnose <=> dTDP-L-rhamnose. Reaction R02777. No gene is listed for this step.

Thiamine salvage pathway, HMP/HET => TMP (module M00899, partly present):
1) 5-(2-Hydroxyethyl)-4-methylthiazole <=> 4-Methyl-5-(2-phosphooxyethyl)thiazole. Reaction R04448. No gene is listed for this step.
2) New starting compound: 4-Amino-5-hydroxymethyl-2-methylpyrimidine <=> 4-Amino-2-methyl-5-(phosphooxymethyl)pyrimidine. ATP + 4-Amino-5-hydroxymethyl-2-methylpyrimidine <=> ADP + 4-Amino-2-methyl-5-(phosphooxymethyl)pyrimidine (R03471, EC 2.7.1.49). Catalysed by hydroxymethylpyrimidine/phosphomethylpyrimidine kinase: thiD.
3) 4-Amino-2-methyl-5-(phosphooxymethyl)pyrimidine <=> 4-Amino-5-hydroxymethyl-2-methylpyrimidine diphosphate. Reaction R04509 (thiD), as in step 7 of module M00127.
4) 4-Amino-5-hydroxymethyl-2-methylpyrimidine diphosphate + 4-Methyl-5-(2-phosphooxyethyl)thiazole <=> Thiamin monophosphate. 4-Amino-5-hydroxymethyl-2-methylpyrimidine diphosphate + 4-Methyl-5-(2-phosphooxyethyl)thiazole <=> Diphosphate + Thiamin monophosphate (R03223, EC 2.5.1.3). Catalysed by thiamine-phosphate pyrophosphorylase: XFHB_01555.

Serine biosynthesis, glycerate-3P => serine (module M00020, partly present):
1) 3-Phospho-D-glycerate <=> 3-Phosphonooxypyruvate. 3-Phospho-D-glycerate + NAD+ <=> 3-Phosphonooxypyruvate + NADH + H+ (R01513, EC 1.1.1.95). Catalysed by D-3-phosphoglycerate dehydrogenase / 2-oxoglutarate reductase: serA (XFHB_08490).
2) 3-Phosphonooxypyruvate <=> O-Phospho-L-serine. O-Phospho-L-serine + 2-Oxoglutarate <=> 3-Phosphonooxypyruvate + L-Glutamate (R04173, EC 2.6.1.52). Catalysed by phosphoserine aminotransferase: serC.
3) O-Phospho-L-serine <=> L-Serine. Reaction R00582. No gene is listed for this step.

C10-C20 isoprenoid biosynthesis, bacteria (module M00364, partly present):
1) Dimethylallyl diphosphate + Isopentenyl diphosphate <=> Geranyl diphosphate. Dimethylallyl diphosphate + Isopentenyl diphosphate <=> Diphosphate + Geranyl diphosphate (R01658, EC 2.5.1.1). Catalysed by farnesyl diphosphate synthase: XFHB_02695.
2) Geranyl diphosphate + Isopentenyl diphosphate <=> trans,trans-Farnesyl diphosphate. Geranyl diphosphate + Isopentenyl diphosphate <=> Diphosphate + trans,trans-Farnesyl diphosphate (R02003, EC 2.5.1.10). Catalysed by farnesyl diphosphate synthase: XFHB_02695.
3) trans,trans-Farnesyl diphosphate + Isopentenyl diphosphate <=> Geranylgeranyl diphosphate. Reaction R02061. No gene is listed for this step.

Acylglycerol degradation (module M00098, partly present):
1) Triacylglycerol <=> 1,2-Diacyl-sn-glycerol. Triacylglycerol + H2O <=> 1,2-Diacyl-sn-glycerol + Fatty acid (R02250, EC 3.1.1.3). Catalysed by triacylglycerol lipase: XFHB_09720.
2) 1,2-Diacyl-sn-glycerol <=> 1-Acylglycerol. 1,2-Diacyl-sn-glycerol + H2O <=> 1-Acylglycerol + Fatty acid (R02687, EC 3.1.1.3). Catalysed by triacylglycerol lipase: XFHB_09720.
3) 1-Acylglycerol <=> Glycerol. Reaction R01351. No gene is listed for this step.

Guanine ribonucleotide degradation, GMP => Urate (module M00959, partly present):
1) GMP <=> Guanosine. GMP + H2O <=> Guanosine + Orthophosphate (R01227, EC 3.1.3.5). Catalysed by 5'-nucleotidase: XFHB_04790; 5'/3'-nucleotidase: surE.
2) Guanosine <=> Guanine. Guanosine + Orthophosphate <=> Guanine + alpha-D-Ribose 1-phosphate (R02147, EC 2.4.2.1). Catalysed by purine-nucleoside/S-methyl-5'-thioadenosine phosphorylase / adenosine deaminase: XFHB_10695.
3) Guanine <=> Xanthine. Reaction R01676. No gene is listed for this step.
4) Xanthine <=> Urate. Reaction R02103 or R02107. No gene is listed for this step.

UDP-GalNAcA biosynthesis, UDP-GlcNAc => UDP-GalNAcA (module M01036, partly present):
1) UDP-N-acetyl-alpha-D-glucosamine <=> UDP-N-acetyl-2-amino-2-deoxy-D-glucuronate. UDP-N-acetyl-alpha-D-glucosamine + 2 NAD+ + H2O <=> UDP-N-acetyl-2-amino-2-deoxy-D-glucuronate + 2 NADH + 2 H+ (R00421, EC 1.1.1.136). Catalysed by UDP-N-acetyl-D-glucosamine/UDP-N-acetyl-D-galactosamine dehydrogenase: XFHB_09705.
2) UDP-N-acetyl-2-amino-2-deoxy-D-glucuronate <=> UDP-N-acetyl-D-galactosaminuronic acid. Reaction R08706. No gene is listed for this step.
3) From the substrate of step 1: UDP-N-acetyl-alpha-D-glucosamine <=> UDP-N-acetyl-D-galactosamine. Reaction R00418. No gene is listed for this step.
4) UDP-N-acetyl-D-galactosamine <=> UDP-N-acetyl-D-galactosaminuronic acid. UDP-N-acetyl-D-galactosamine + 2 NAD+ + H2O <=> UDP-N-acetyl-D-galactosaminuronic acid + 2 NADH + 2 H+ (R06894, EC 1.1.1.-). Catalysed by UDP-N-acetyl-D-glucosamine/UDP-N-acetyl-D-galactosamine dehydrogenase: XFHB_09705.

Further reactions:
- 2-Hydroxymuconate <=> gamma-Oxalocrotonate (R03966, EC 5.3.2.6). Catalysed by 4-oxalocrotonate tautomerase: XFHB_06505.
- 2-Hydroxy-5-methyl-cis,cis-muconate <=> 2-Oxo-5-methyl-cis-muconate (R05389, EC 5.3.2.6). Catalysed by 4-oxalocrotonate tautomerase: XFHB_06505.
- Pyruvate <=> Phosphoenolpyruvate. ATP + Pyruvate + H2O <=> AMP + Phosphoenolpyruvate + Orthophosphate (R00199, EC 2.7.9.2). Catalysed by pyruvate, water dikinase: XFHB_09360.
- Acetoacetyl-CoA <=> (R)-3-Hydroxybutanoyl-CoA. (R)-3-Hydroxybutanoyl-CoA + NADP+ <=> Acetoacetyl-CoA + NADPH + H+ (R01977, EC 1.1.1.36). Catalysed by acetoacetyl-CoA reductase: XFHB_01355.
- 2-Oxoglutarate <=> L-Glutamate. L-Glutamate + NADP+ + H2O <=> 2-Oxoglutarate + Ammonia + NADPH + H+ (R00248, EC 1.4.1.13). Catalysed by glutamate synthase (NADPH) large chain: gltB (XFHB_12570); glutamate synthase (NADPH) small chain: XFHB_12565.
- D-Erythrose 4-phosphate + Glycerone phosphate <=> Sedoheptulose 1,7-bisphosphate. Sedoheptulose 1,7-bisphosphate <=> Glycerone phosphate + D-Erythrose 4-phosphate (R01829, EC 4.1.2.13). Catalysed by fructose-bisphosphate aldolase, class I: XFHB_11185.
- Demethylmenaquinol <=> Menaquinol. Demethylmenaquinol + S-Adenosyl-L-methionine <=> Menaquinol + S-Adenosyl-L-homocysteine (R09736, EC 2.1.1.163). Catalysed by demethylmenaquinone methyltransferase / 2-methoxy-6-polyprenyl-1,4-benzoquinol methylase: ubiE.
- Coproporphyrin III <=> Fe-coproporphyrin III. Fe-coproporphyrin III + 2 H+ <=> Coproporphyrin III + Fe2+ (R11329, EC 4.99.1.9). Catalysed by protoporphyrin/coproporphyrin ferrochelatase: hemH.
- L-Leucine <=> 4-Methyl-2-oxopentanoate. L-Leucine + 2-Oxoglutarate <=> 4-Methyl-2-oxopentanoate + L-Glutamate (R01090, EC 2.6.1.42). Catalysed by branched-chain amino acid aminotransferase: XFHB_05395.
- Pyruvate <=> L-Alanine. L-Alanine + 2-Oxoglutarate <=> Pyruvate + L-Glutamate (R00258, EC 2.6.1.2). Catalysed by alanine-synthesizing transaminase: XFHB_03170.
- Indoleglycerol phosphate <=> Indole. Indoleglycerol phosphate <=> Indole + D-Glyceraldehyde 3-phosphate (R02340, EC 4.2.1.20). Catalysed by tryptophan synthase alpha chain: XFHB_08900; tryptophan synthase beta chain: XFHB_08905.
- Acetate <=> Acetyl-CoA. ATP + Acetate + CoA <=> AMP + Diphosphate + Acetyl-CoA (R00235, EC 6.2.1.1). Catalysed by acetyl-CoA synthetase: acs (XFHB_08705).
- L-Gulonate <=> L-Gulono-1,4-lactone. L-Gulono-1,4-lactone + H2O <=> L-Gulonate (R02933, EC 3.1.1.17). Catalysed by gluconolactonase: XFHB_09230.
- 5,10-Methylenetetrahydrofolate <=> 5-Methyltetrahydrofolate. 5-Methyltetrahydrofolate + NAD+ <=> 5,10-Methylenetetrahydrofolate + NADH + H+ (R07168, EC 1.5.1.54). Catalysed by methylenetetrahydrofolate reductase (NADH): metF (XFHB_09965).
- Thiamin monophosphate <=> Thiamine. Thiamin monophosphate + H2O <=> Thiamine + Orthophosphate (R02135, EC 3.1.3.1, 3.1.3.100). Catalysed by alkaline phosphatase: XFHB_02680; ribosome biogenesis GTPase / thiamine phosphate phosphatase: rsgA (XFHB_02270).
- L-Threonine <=> 2-Oxobutanoate. L-Threonine <=> 2-Oxobutanoate + Ammonia (R00996, EC 4.3.1.19). Catalysed by threonine dehydratase: XFHB_06215.
- (Gal)1 (GlcNAc)2 (S)1 <=> (Gal)1 (GlcNAc)1 (S)1. G13074 + H2O <=> G01391 + N-Acetyl-D-glucosamine (R07809, EC 3.2.1.52). Catalysed by hexosaminidase: XFHB_11095.
- (Gal)1 (GlcNAc)2 (S)2 <=> (Gal)1 (GlcNAc)1 (S)1. G13073 + H2O <=> G01391 + N-Acetyl-D-glucosamine 6-sulfate (R07810, EC 3.2.1.52). Catalysed by hexosaminidase: XFHB_11095.
- 7,8-Dihydroneopterin 3'-triphosphate <=> 6-Pyruvoyltetrahydropterin. 7,8-Dihydroneopterin 3'-triphosphate <=> 6-Pyruvoyltetrahydropterin + Triphosphate (R04286, EC 4.2.3.12). Catalysed by 6-pyruvoyltetrahydropterin/6-carboxytetrahydropterin synthase: queD.
- Ammonia <=> L-Glutamine. ATP + L-Glutamate + Ammonia <=> ADP + Orthophosphate + L-Glutamine (R00253, EC 6.3.1.2). Catalysed by glutamine synthetase: glnA (XFHB_06115).
- (2R)-3-Sulfolactate <=> 3-Sulfopyruvate. (2R)-3-Sulfolactate + NAD+ <=> 3-Sulfopyruvate + NADH + H+ (R07136, EC 1.1.1.37). Catalysed by malate dehydrogenase: XFHB_09580.
- N-Acetylornithine <=> L-Ornithine. N-Acetylornithine + H2O <=> Acetate + L-Ornithine (R00669, EC 3.5.1.16). Catalysed by acetylornithine deacetylase: XFHB_10440.
- 1-Dephospho-KDO2-lipid A <=> 1-PEtN-KDO2-lipid A. Phosphatidylethanolamine + 1-Dephospho-KDO2-lipid A <=> Diacylglycerol + 1-PEtN-KDO2-lipid A (R12202, EC 2.7.8.43). Catalysed by lipid A ethanolaminephosphotransferase: XFHB_01545.
- L-Serine <=> Pyruvate. L-Serine <=> Pyruvate + Ammonia (R00220, EC 4.3.1.19). Catalysed by threonine dehydratase: XFHB_06215.
- 8-Amino-7-(carboxyamino)nonanoate <=> Dethiobiotin. 8-Amino-7-(carboxyamino)nonanoate + ATP <=> Dethiobiotin + ADP + Orthophosphate (R12934, EC 6.3.3.3). Catalysed by dethiobiotin synthetase: bioD.
- 1D-myo-Inositol 3-phosphate <=> myo-Inositol. 1D-myo-Inositol 3-phosphate + H2O <=> myo-Inositol + Orthophosphate (R01187, EC 3.1.3.25). Catalysed by myo-inositol-1(or 4)-monophosphatase: XFHB_02780.
- L-Arginine <=> Agmatine. L-Arginine <=> Agmatine + CO2 (R00566, EC 4.1.1.19). Catalysed by arginine decarboxylase: speA (XFHB_00580).
- (S)-Malate <=> Pyruvate + CO2. (S)-Malate + NADP+ <=> Pyruvate + CO2 + NADPH + H+ (R00216, EC 1.1.1.40). Catalysed by malate dehydrogenase (oxaloacetate-decarboxylating)(NADP+): XFHB_10535.
- sn-Glycerol 3-phosphate <=> 1-Acyl-sn-glycerol 3-phosphate. sn-Glycerol 3-phosphate + Acyl-CoA <=> 1-Acyl-sn-glycerol 3-phosphate + CoA (R00851, EC 2.3.1.15). Catalysed by glycerol-3-phosphate O-acyltransferase: plsB (XFHB_10335).
- (S)-1-Pyrroline-5-carboxylate <=> L-Proline. L-Proline + NAD+ <=> (S)-1-Pyrroline-5-carboxylate + NADH + H+ (R01248, EC 1.5.1.2). Catalysed by pyrroline-5-carboxylate reductase: XFHB_12575.
- Prephenate <=> L-Arogenate. Oxaloacetate + L-Arogenate <=> L-Aspartate + Prephenate (R01731, EC 2.6.1.57). Catalysed by aromatic-amino-acid transaminase: XFHB_00145.
- Pectate <=> Digalacturonate. Pectate + H2O <=> Digalacturonate + Pectate (R02360, EC 3.2.1.15). Catalysed by polygalacturonase: XFHB_02820.
- L-Arogenate <=> L-Phenylalanine. L-Arogenate <=> L-Phenylalanine + H2O + CO2 (R00691, EC 4.2.1.51). Catalysed by chorismate mutase / prephenate dehydratase: pheA.
- O-Acetyl-L-serine + Hydrogen sulfide <=> L-Cysteine. O-Acetyl-L-serine + Hydrogen sulfide <=> L-Cysteine + Acetate (R00897, EC 2.5.1.47). Catalysed by cysteine synthase: XFHB_00510, XFHB_11165.
- D-Glucose 1-phosphate <=> D-Glucose 6-phosphate (R08639, EC 5.4.2.2). Catalysed by phosphomannomutase / phosphoglucomutase: XFHB_00615, XFHB_01080.
- Hexadecanoic acid <=> Palmitoyl-CoA. ATP + Hexadecanoic acid + CoA <=> AMP + Palmitoyl-CoA + Diphosphate (R01280, EC 6.2.1.3). Catalysed by long-chain-fatty-acid---CoA ligase: XFHB_01185.
- Ubiquinone + NADH + H+ => Ubiquinol + NAD+. Ubiquinone + NADH + H+ + 4 H+ <=> Ubiquinol + NAD+ + 4 H+ (R11945, EC 7.1.1.2). Catalysed by NADH-quinone oxidoreductase subunit A: XFHB_01285; NADH-quinone oxidoreductase subunit B: XFHB_01290; NADH-quinone oxidoreductase subunit C: XFHB_01295; NADH-quinone oxidoreductase subunit D: XFHB_01300; NADH-quinone oxidoreductase subunit E: nuoE (XFHB_01305); NADH-quinone oxidoreductase subunit F: nuoF (XFHB_01310); NADH-quinone oxidoreductase subunit G: XFHB_01315; NADH-quinone oxidoreductase subunit H: nuoH (XFHB_01320); NADH-quinone oxidoreductase subunit I: nuoI (XFHB_01325); NADH-quinone oxidoreductase subunit J: XFHB_01330; NADH-quinone oxidoreductase subunit K: nuoK (XFHB_01335); NADH-quinone oxidoreductase subunit L: nuoL (XFHB_01340); NADH-quinone oxidoreductase subunit M: XFHB_01345; NADH-quinone oxidoreductase subunit N: nuoN (XFHB_01350).
- D-Ribose 5-phosphate <=> 5-Phospho-alpha-D-ribose 1-diphosphate. ATP + D-Ribose 5-phosphate <=> AMP + 5-Phospho-alpha-D-ribose 1-diphosphate (R01049, EC 2.7.6.1). Catalysed by ribose-phosphate pyrophosphokinase: XFHB_12335.
- 2-Oxoadipate <=> Glutaryl-CoA. 2-Oxoadipate + CoA + NAD+ <=> Glutaryl-CoA + CO2 + NADH + H+ (R01933, EC 1.2.1.-). Catalysed by dihydrolipoyl dehydrogenase: lpdA; 2-oxoglutarate dehydrogenase E2 component (dihydrolipoamide succinyltransferase): sucB.
- Malonyl-[acyl-carrier protein] + Hexadecanoyl-[acp] <=> 3-Oxostearoyl-[acp]. Hexadecanoyl-[acp] + Malonyl-[acyl-carrier protein] <=> 3-Oxostearoyl-[acp] + Acyl-carrier protein + CO2 (R07762, EC 2.3.1.179, 2.3.1.41). Catalysed by 3-oxoacyl-[acyl-carrier-protein] synthase I: XFHB_07220, XFHB_07755; 3-oxoacyl-[acyl-carrier-protein] synthase II: fabF.
- 3-Oxostearoyl-[acp] <=> (3R)-3-Hydroxyoctadecanoyl-[acyl-carrier protein]. 3-Oxostearoyl-[acp] + NADPH + H+ <=> (3R)-3-Hydroxyoctadecanoyl-[acyl-carrier protein] + NADP+ (R07763, EC 1.1.1.100). Catalysed by 3-oxoacyl-[acyl-carrier protein] reductase: fabG.
- (3R)-3-Hydroxyoctadecanoyl-[acyl-carrier protein] <=> (2E)-Octadecenoyl-[acp]. (3R)-3-Hydroxyoctadecanoyl-[acyl-carrier protein] <=> (2E)-Octadecenoyl-[acp] + H2O (R07764, EC 2.3.1.-, 4.2.1.-). Catalysed by 3-hydroxyacyl-[acyl-carrier-protein] dehydratase: fabZ.
- Pantetheine 4'-phosphate <=> Dephospho-CoA. Dephospho-CoA + H2O <=> Pantetheine 4'-phosphate + AMP (R03036, EC 3.6.1.9). Catalysed by nucleoside triphosphate diphosphatase: mazG (XFHB_00765).
- Crotonoyl-CoA <=> Butanoyl-CoA. Butanoyl-CoA + NAD+ <=> Crotonoyl-CoA + NADH + H+ (R01171, EC 1.3.1.44). Catalysed by enoyl-[acyl-carrier protein] reductase / trans-2-enoyl-CoA reductase (NAD+): XFHB_06145.
- L-Glutamate <=> L-Glutamine. L-Glutamine + H2O <=> L-Glutamate + Ammonia (R00256, EC 6.3.5.5). Catalysed by carbamoyl-phosphate synthase large subunit: carB; carbamoyl-phosphate synthase small subunit: carA.
- 2-Oxoglutaramate <=> 2-Oxoglutarate. 2-Oxoglutaramate + H2O <=> 2-Oxoglutarate + Ammonia (R00269, EC 3.5.1.3). Catalysed by omega-amidase: XFHB_02880.
- 2-Oxoglutarate <=> L-Glutamate. 2 L-Glutamate + NADP+ <=> L-Glutamine + 2-Oxoglutarate + NADPH + H+ (R00114, EC 1.4.1.13). Catalysed by glutamate synthase (NADPH) large chain: gltB; glutamate synthase (NADPH) small chain: XFHB_12565.
- 2-Oxoglutarate <=> L-Glutamate. L-Glutamate + NAD+ + H2O <=> 2-Oxoglutarate + Ammonia + NADH + H+ (R00243, EC 1.4.1.2). Catalysed by glutamate dehydrogenase: XFHB_04780.
- Acetate <=> Acetyl adenylate. ATP + Acetate <=> Diphosphate + Acetyl adenylate (R00316, EC 6.2.1.1). Catalysed by acetyl-CoA synthetase: acs.
- Acetyl adenylate <=> Acetyl-CoA. Acetyl adenylate + CoA <=> AMP + Acetyl-CoA (R00236, EC 6.2.1.1). Catalysed by acetyl-CoA synthetase: acs.
- Pyruvate <=> Acetyl-CoA. Pyruvate + CoA + NAD+ <=> Acetyl-CoA + CO2 + NADH + H+ (R00209, EC 1.2.1.104). Catalysed by pyruvate dehydrogenase E1 component: aceE (XFHB_02720); dihydrolipoyl dehydrogenase: lpdA; pyruvate dehydrogenase E2 component (dihydrolipoyllysine-residue acetyltransferase): aceF (XFHB_11010).
- D-Alanine <=> D-Alanyl-D-alanine. ATP + 2 D-Alanine <=> ADP + Orthophosphate + D-Alanyl-D-alanine (R01150, EC 6.3.2.4). Catalysed by D-alanine-D-alanine ligase: XFHB_11275.
- Phosphoenolpyruvate <=> Pyruvate. Nucleoside triphosphate + Pyruvate <=> NDP + Phosphoenolpyruvate (R02320, EC 2.7.1.40). Catalysed by pyruvate kinase: pyk.
- Oxaloacetate <=> L-Aspartate. L-Aspartate + H2O + Oxygen <=> Oxaloacetate + Ammonia + Hydrogen peroxide (R00357, EC 1.4.3.16). Catalysed by L-aspartate oxidase: XFHB_05705.
- 2-Oxoglutarate <=> Succinyl-CoA. 2-Oxoglutarate + CoA + NAD+ <=> Succinyl-CoA + CO2 + NADH + H+ (R08549, EC 1.2.1.105). Catalysed by 2-oxoglutarate dehydrogenase E1 component: sucA; dihydrolipoyl dehydrogenase: lpdA; 2-oxoglutarate dehydrogenase E2 component (dihydrolipoamide succinyltransferase): sucB.
- 5'-Methylthioadenosine <=> 5'-S-Methyl-5'-thioinosine. 5'-Methylthioadenosine + H2O <=> 5'-S-Methyl-5'-thioinosine + Ammonia (R09660, EC 3.5.4.31). Catalysed by 5-methylthioadenosine/S-adenosylhomocysteine deaminase: XFHB_02800.
- 5'-S-Methyl-5'-thioinosine <=> S-Methyl-5-thio-D-ribose 1-phosphate. 5'-S-Methyl-5'-thioinosine + Orthophosphate <=> Hypoxanthine + S-Methyl-5-thio-D-ribose 1-phosphate (R09668, EC 2.4.2.44). Catalysed by 5'-methylthioinosine phosphorylase: XFHB_03330.
- D-Phenylalanine <=> Phenylpyruvate. D-Phenylalanine + H2O + Quinone <=> Phenylpyruvate + Ammonia + Hydroquinone (R01374, EC 1.4.5.1). Catalysed by D-amino-acid dehydrogenase: XFHB_11080.
- L-Phenylalanine <=> 2-Phenylacetamide. L-Phenylalanine + Oxygen <=> 2-Phenylacetamide + CO2 (R00698, EC 1.11.1.21). Catalysed by catalase-peroxidase: katG (XFHB_08610).
- Mandelonitrile <=> Prunasin. Prunasin + H2O <=> Mandelonitrile + D-Glucose (R02558, EC 3.2.1.21). Catalysed by beta-glucosidase: XFHB_01785, XFHB_11105.
- Prunasin <=> Amygdalin. Prunasin + D-Glucose <=> Amygdalin + H2O (R02985, EC 3.2.1.21). Catalysed by beta-glucosidase: XFHB_01785, XFHB_11105.
- Quercetin <=> Isoquercitrin. Isoquercitrin + H2O <=> Quercetin + beta-D-Glucose (R13065, EC 3.2.1.21). Catalysed by beta-glucosidase: XFHB_01785, XFHB_11105.
- 4-Coumaryl alcohol <=> p-Hydroxyphenyl lignin (R04007, EC 1.11.1.21). Catalysed by catalase-peroxidase: katG.
- Coniferyl alcohol <=> Guaiacyl lignin (R02596, EC 1.11.1.21). Catalysed by catalase-peroxidase: katG.
- Sinapyl alcohol <=> Syringyl lignin (R03919, EC 1.11.1.21). Catalysed by catalase-peroxidase: katG.
- Itaconate <=> Itaconyl-CoA. ATP + Itaconate + CoA <=> ADP + Orthophosphate + Itaconyl-CoA (R02404, EC 6.2.1.5). Catalysed by succinyl-CoA synthetase alpha subunit: sucD; succinyl-CoA synthetase beta subunit: sucC.
- D-Fructose 6-phosphate <=> D-Fructose 1,6-bisphosphate. Diphosphate + D-Fructose 6-phosphate <=> Orthophosphate + D-Fructose 1,6-bisphosphate (R00764, EC 2.7.1.90). Catalysed by ATP-dependent phosphofructokinase / diphosphate-dependent phosphofructokinase: XFHB_01125.
- GTP <=> GMP. GTP + H2O <=> GMP + Diphosphate (R00426, EC 3.6.1.9). Catalysed by nucleoside triphosphate diphosphatase: mazG.
- GTP <=> Guanosine 3'-diphosphate 5'-triphosphate. ATP + GTP <=> AMP + Guanosine 3'-diphosphate 5'-triphosphate (R00429, EC 2.7.6.5). Catalysed by GTP pyrophosphokinase: relA (XFHB_09145); GTP diphosphokinase / guanosine-3',5'-bis(diphosphate) 3'-diphosphatase: XFHB_01460.
- Guanosine 3'-diphosphate 5'-triphosphate <=> Guanosine 3',5'-bis(diphosphate). Guanosine 3'-diphosphate 5'-triphosphate + H2O <=> Guanosine 3',5'-bis(diphosphate) + Orthophosphate (R03409, EC 3.6.1.11, 3.6.1.40). Catalysed by exopolyphosphatase / guanosine-5'-triphosphate,3'-diphosphate pyrophosphatase: ppx (XFHB_12095).
- Guanosine 3',5'-bis(diphosphate) <=> GDP. Guanosine 3',5'-bis(diphosphate) + H2O <=> GDP + Diphosphate (R00336, EC 3.1.7.2). Catalysed by GTP diphosphokinase / guanosine-3',5'-bis(diphosphate) 3'-diphosphatase: XFHB_01460.
- GDP <=> GTP. GTP + Pyruvate <=> GDP + Phosphoenolpyruvate (R00430, EC 2.7.1.40). Catalysed by pyruvate kinase: pyk.
- GTP <=> 3',5'-Cyclic GMP. GTP <=> 3',5'-Cyclic GMP + Diphosphate (R00434, EC 4.6.1.1). Catalysed by adenylate cyclase: XFHB_03315.
- Guanine <=> GMP. GMP + Diphosphate <=> Guanine + 5-Phospho-alpha-D-ribose 1-diphosphate (R01229, EC 2.4.2.8). Catalysed by hypoxanthine phosphoribosyltransferase: XFHB_03325.
- Xanthine <=> Xanthosine 5'-phosphate. Xanthosine 5'-phosphate + Diphosphate <=> Xanthine + 5-Phospho-alpha-D-ribose 1-diphosphate (R02142, EC 2.4.2.8). Catalysed by hypoxanthine phosphoribosyltransferase: XFHB_03325.
- Xanthosine 5'-phosphate <=> Xanthosine. Xanthosine 5'-phosphate + H2O <=> Xanthosine + Orthophosphate (R02719, EC 3.1.3.5). Catalysed by 5'-nucleotidase: XFHB_04790; 5'/3'-nucleotidase: surE.
- dGTP <=> dGMP. dGTP + H2O <=> dGMP + Diphosphate (R01855, EC 3.6.1.-). Catalysed by XTP/dITP diphosphohydrolase: rdgB (XFHB_04385).
- Deoxyguanosine <=> dGMP. dGMP + H2O <=> Deoxyguanosine + Orthophosphate (R01968, EC 3.1.3.5). Catalysed by 5'-nucleotidase: XFHB_04790; 5'/3'-nucleotidase: surE.
- Dihydrofolate <=> Folate. Dihydrofolate + NAD+ <=> Folate + NADH + H+ (R02235, EC 1.5.1.3). Catalysed by dihydrofolate reductase: XFHB_03420.
- Folate <=> Tetrahydrofolate. Tetrahydrofolate + 2 NAD+ <=> Folate + 2 NADH + 2 H+ (R00937, EC 1.5.1.3). Catalysed by dihydrofolate reductase: XFHB_03420.
- Tetrahydrofolate <=> 10-Formyltetrahydrofolate. 10-Formyltetrahydrofolate + H2O <=> Formate + Tetrahydrofolate (R00944, EC 3.5.1.10). Catalysed by formyltetrahydrofolate deformylase: purU (XFHB_06165).
- Folinic acid <=> 5,10-Methenyltetrahydrofolate. ATP + Folinic acid + H+ <=> ADP + Orthophosphate + 5,10-Methenyltetrahydrofolate (R02301, EC 6.3.3.2). Catalysed by 5-formyltetrahydrofolate cyclo-ligase: XFHB_05335.
- Tetrahydrofolate <=> 10-Formyltetrahydrofolate. L-Methionyl-tRNA + 10-Formyltetrahydrofolate <=> Tetrahydrofolate + N-Formylmethionyl-tRNA (R03940, EC 2.1.2.9). Catalysed by methionyl-tRNA formyltransferase: XFHB_10740.
- Tetrahydrofolate <=> 5,10-Methenyltetrahydrofolate. 5'-Phosphoribosylglycinamide + 5,10-Methenyltetrahydrofolate + H2O <=> 5'-Phosphoribosyl-N-formylglycinamide + Tetrahydrofolate (R04326, EC 2.1.2.2). Catalysed by phosphoribosylglycinamide formyltransferase 1: XFHB_02375.
- Folate <=> Tetrahydrofolate. Tetrahydrofolate + 2 NADP+ <=> Folate + 2 NADPH + 2 H+ (R00940, EC 1.5.1.3). Catalysed by dihydrofolate reductase: XFHB_03420.
- Dihydrofolate <=> Folate. Dihydrofolate + NADP+ <=> Folate + NADPH + H+ (R02236, EC 1.5.1.3). Catalysed by dihydrofolate reductase: XFHB_03420.
- P1,P4-Bis(5'-adenosyl)tetraphosphate <=> ADP. P1,P4-Bis(5'-adenosyl)tetraphosphate + H2O <=> 2 ADP (R00125, EC 3.6.1.41). Catalysed by bis(5'-nucleosyl)-tetraphosphatase (symmetrical): XFHB_08235.
- AMP <=> Adenine. AMP + H2O <=> Adenine + D-Ribose 5-phosphate (R00182, EC 3.2.2.4). Catalysed by pyrimidine/purine-5'-nucleotide nucleosidase: XFHB_01910.
- Adenosine <=> Adenine. Adenosine + Orthophosphate <=> Adenine + alpha-D-Ribose 1-phosphate (R01561, EC 2.4.2.1). Catalysed by purine-nucleoside/S-methyl-5'-thioadenosine phosphorylase / adenosine deaminase: XFHB_10695.
- ATP <=> AMP. ATP + H2O <=> AMP + Diphosphate (R00087, EC 3.6.1.9). Catalysed by nucleoside triphosphate diphosphatase: mazG.
- ATP <=> 3',5'-Cyclic AMP. ATP <=> 3',5'-Cyclic AMP + Diphosphate (R00089, EC 4.6.1.1). Catalysed by adenylate cyclase: XFHB_03315.
- dATP <=> dADP. dATP + Pyruvate <=> dADP + Phosphoenolpyruvate (R01138, EC 2.7.1.40). Catalysed by pyruvate kinase: pyk.
- dADP <=> dAMP. ATP + dAMP <=> ADP + dADP (R01547, EC 2.7.4.3). Catalysed by adenylate kinase: XFHB_01130.
- dAMP <=> Deoxyadenosine. dAMP + H2O <=> Deoxyadenosine + Orthophosphate (R02088, EC 3.1.3.5). Catalysed by 5'-nucleotidase: XFHB_04790; 5'/3'-nucleotidase: surE.
- L-Methionine <=> L-Methionine S-oxide. L-Methionine + Thioredoxin disulfide + H2O <=> L-Methionine S-oxide + Thioredoxin (R02025, EC 1.8.4.14). Catalysed by L-methionine (R)-S-oxide reductase: XFHB_09515.
- IMP <=> Hypoxanthine. IMP + Diphosphate <=> Hypoxanthine + 5-Phospho-alpha-D-ribose 1-diphosphate (R01132, EC 2.4.2.8). Catalysed by hypoxanthine phosphoribosyltransferase: XFHB_03325.
- Dimethylallyl diphosphate <=> tRNA containing 6-isopentenyladenosine. Dimethylallyl diphosphate + tRNA adenine <=> Diphosphate + tRNA containing 6-isopentenyladenosine (R01122, EC 2.5.1.75). Catalysed by tRNA dimethylallyltransferase: miaA (XFHB_00360).
- 3-Methyl-2-oxobutanoic acid <=> L-Valine. L-Valine + Pyruvate <=> 3-Methyl-2-oxobutanoic acid + L-Alanine (R01215, EC 2.6.1.66). Catalysed by alanine-synthesizing transaminase: XFHB_03170.
- D-Fructose <=> D-Fructose 6-phosphate. ATP + D-Fructose <=> ADP + D-Fructose 6-phosphate (R00760, EC 2.7.1.4). Catalysed by fructokinase: XFHB_07320, XFHB_07855.
- D-Fructose 1-phosphate <=> Glycerone phosphate. D-Fructose 1-phosphate <=> Glycerone phosphate + D-Glyceraldehyde (R02568, EC 4.1.2.13). Catalysed by fructose-bisphosphate aldolase, class I: XFHB_11185.
- D-Mannose <=> D-Mannose 6-phosphate. Protein N(pi)-phospho-L-histidine + D-Mannose <=> Protein histidine + D-Mannose 6-phosphate (R02630, EC 2.7.1.191). Catalysed by mannose PTS system EIIA component: XFHB_03925.
- beta-D-Glucose <=> beta-D-Glucose 6-phosphate. ATP + beta-D-Glucose <=> ADP + beta-D-Glucose 6-phosphate (R01600, EC 2.7.1.2). Catalysed by glucokinase: XFHB_04175, XFHB_10190.
- CTP <=> CMP. CTP + H2O <=> CMP + Diphosphate (R00515, EC 3.6.1.9). Catalysed by nucleoside triphosphate diphosphatase: mazG.
- CMP <=> Cytosine. CMP + H2O <=> Cytosine + D-Ribose 5-phosphate (R00510, EC 3.2.2.10). Catalysed by pyrimidine/purine-5'-nucleotide nucleosidase: XFHB_01910.
- CMP <=> Cytidine. CMP + H2O <=> Cytidine + Orthophosphate (R00511, EC 3.1.3.5). Catalysed by 5'-nucleotidase: XFHB_04790; 5'/3'-nucleotidase: surE.
- CDP <=> CMP. ATP + CMP <=> ADP + CDP (R00512, EC 2.7.4.25). Catalysed by CMP/dCMP kinase: XFHB_02955.
- dCTP <=> dUTP. dCTP + H2O <=> dUTP + Ammonia (R02325, EC 3.5.4.13). Catalysed by dCTP deaminase: dcd (XFHB_11455).
- dUDP <=> dUMP. ATP + dUMP <=> ADP + dUDP (R02098, EC 2.7.4.9). Catalysed by dTMP kinase: XFHB_02360.
- L-Serine <=> L-Cysteine. L-Serine + Hydrogen sulfide <=> L-Cysteine + H2O (R00891, EC 4.2.1.22). Catalysed by cystathionine beta-synthase: XFHB_02460.
- L-Serine <=> 5,10-Methylenetetrahydromethanopterin. L-Serine + 5,6,7,8-Tetrahydromethanopterin <=> 5,10-Methylenetetrahydromethanopterin + Glycine + H2O (R09099, EC 2.1.2.1). Catalysed by glycine hydroxymethyltransferase: glyA.
- N-Acetyl-D-glucosamine <=> N-Acetyl-alpha-D-glucosamine 1-phosphate. N-Acetyl-D-glucosamine + ATP <=> N-Acetyl-alpha-D-glucosamine 1-phosphate + ADP (R08968, EC 2.7.1.162, 2.7.1.-). Catalysed by N-acetylmuramate 1-kinase: XFHB_02405.
- Chitobiose <=> N-Acetyl-D-glucosamine. Chitobiose + H2O <=> 2 N-Acetyl-D-glucosamine (R00022, EC 3.2.1.52). Catalysed by beta-N-acetylhexosaminidase: nagZ (XFHB_03320); hexosaminidase: XFHB_11095.
- Uroporphyrinogen I <=> Coproporphyrinogen I. Uroporphyrinogen I <=> Coproporphyrinogen I + 4 CO2 (R04972, EC 4.1.1.37). Catalysed by uroporphyrinogen decarboxylase: hemE.
- Heme <=> Heme O. Heme + H2O + trans,trans-Farnesyl diphosphate <=> Heme O + Diphosphate (R07411, EC 2.5.1.141). Catalysed by heme o synthase: XFHB_08975.
- Heme O <=> Heme A. Heme O + H2O + 2 Acceptor <=> Heme A + 2 Reduced acceptor (R07412, EC 1.17.99.9). Catalysed by heme a synthase: XFHB_08980.
- Hydroxyproline <=> L-1-Pyrroline-3-hydroxy-5-carboxylate. Hydroxyproline + NAD+ <=> L-1-Pyrroline-3-hydroxy-5-carboxylate + NADH + H+ (R03291, EC 1.5.1.2). Catalysed by pyrroline-5-carboxylate reductase: XFHB_12575.
- Hydroxyproline <=> L-1-Pyrroline-3-hydroxy-5-carboxylate. Hydroxyproline + NADP+ <=> L-1-Pyrroline-3-hydroxy-5-carboxylate + NADPH + H+ (R03293, EC 1.5.1.2). Catalysed by pyrroline-5-carboxylate reductase: XFHB_12575.
- alpha-D-Ribose 1-phosphate <=> D-Ribose 5-phosphate (R01057, EC 5.4.2.2). Catalysed by phosphomannomutase / phosphoglucomutase: XFHB_00615, XFHB_01080.
- UMP <=> UTP. UTP + H2O <=> UMP + Diphosphate (R00662, EC 3.6.1.9). Catalysed by nucleoside triphosphate diphosphatase: mazG.
- UMP <=> Uridine. UMP + H2O <=> Uridine + Orthophosphate (R00963, EC 3.1.3.5). Catalysed by 5'-nucleotidase: XFHB_04790; 5'/3'-nucleotidase: surE.
- UMP <=> Uracil. UMP + H2O <=> Uracil + D-Ribose 5-phosphate (R12955, EC 3.2.2.10). Catalysed by pyrimidine/purine-5'-nucleotide nucleosidase: XFHB_01910.
- Thiamin diphosphate <=> Thiamin monophosphate. Thiamin diphosphate + H2O <=> Thiamin monophosphate + Orthophosphate (R00615, EC 3.6.1.-). Catalysed by ribosome biogenesis GTPase / thiamine phosphate phosphatase: rsgA.
- Thiamin diphosphate <=> Thiamin triphosphate. Thiamin diphosphate + ADP <=> Thiamin triphosphate + AMP (R11319, EC 2.7.4.3). Catalysed by adenylate kinase: XFHB_01130.
- Inositol 1-phosphate <=> myo-Inositol. Inositol 1-phosphate + H2O <=> myo-Inositol + Orthophosphate (R01185, EC 3.1.3.25). Catalysed by myo-inositol-1(or 4)-monophosphatase: XFHB_02780.
- Menaquinone <=> Menaquinol. Menaquinone + H+ + NADH <=> Menaquinol + NAD+ (R02964, EC 1.6.5.2). Catalysed by NAD(P)H dehydrogenase (quinone): XFHB_06540, XFHB_09920, XFHB_10075; NAD(P)H dehydrogenase (quinone): XFHB_01005, XFHB_06715.
- 2-Polyprenyl-6-methoxyphenol <=> 2-Polyprenyl-6-methoxy-1,4-benzoquinone. 2-Polyprenyl-6-methoxyphenol + Oxygen <=> 2-Polyprenyl-6-methoxy-1,4-benzoquinone + H2O (R08773, EC 1.14.13.-). Catalysed by 2-octaprenyl-6-methoxyphenol hydroxylase: ubiH.
- 2-Polyprenyl-6-methoxy-1,4-benzoquinone <=> 2-Polyprenyl-3-methyl-6-methoxy-1,4-benzoquinone. 2-Polyprenyl-6-methoxy-1,4-benzoquinone + S-Adenosyl-L-methionine <=> 2-Polyprenyl-3-methyl-6-methoxy-1,4-benzoquinone + S-Adenosyl-L-homocysteine (R08774). Catalysed by demethylmenaquinone methyltransferase / 2-methoxy-6-polyprenyl-1,4-benzoquinol methylase: ubiE.
- 2-Polyprenyl-3-methyl-6-methoxy-1,4-benzoquinone <=> 2-Polyprenyl-3-methyl-5-hydroxy-6-methoxy-1,4-benzoquinone. 2-Polyprenyl-3-methyl-6-methoxy-1,4-benzoquinone + Reduced acceptor + Oxygen <=> 2-Polyprenyl-3-methyl-5-hydroxy-6-methoxy-1,4-benzoquinone + Acceptor + H2O (R08775, EC 1.14.13.-). Catalysed by 3-demethoxyubiquinol 3-hydroxylase: XFHB_11150; 3-demethoxyubiquinol 3-hydroxylase: XFHB_04530.
- Links Ubiquinol and Ubiquinone. 2 Ubiquinol + Oxygen + 8 H+ <=> 2 Ubiquinone + 2 H2O + 8 H+ (R11335, EC 7.1.1.3). Catalysed by cytochrome o ubiquinol oxidase subunit II: XFHB_03875; cytochrome o ubiquinol oxidase subunit I: cyoB (XFHB_03870).
